Bordetella_SEED_model (BioSystemsUM/merlinv4_paper): Glycine, serine and threonine metabolism
Organism: an organism or community that the file does not name
24 reactions and 34 genes.
The model file names no subsystems; reactions are grouped by the subsystem or pathway that their identifiers have in BiGG, VMH, KEGG or MetaCyc, so a group may be only a fragment of its pathway.

- ATP + L-Aspartate <=> ADP + 4-Phospho-L-aspartate in the cytosol_0. ATP:L-aspartate 4-phosphotransferase (EC 2.7.2.4), encoded by BP1913.
- NADPH + H+ + 4-Phospho-L-aspartate => NADP + Phosphate + L-Aspartate4-semialdehyde in the cytosol_0. L-Aspartate-4-semialdehyde:NADP+ oxidoreductase (phosphorylating) (EC 1.2.1.11), encoded by BP1484 or BP1484.
- NAD + L-Homoserine <=> NADH + H+ + L-Aspartate4-semialdehyde in the cytosol_0. L-Homoserine:NAD+ oxidoreductase (EC 1.1.1.3), encoded by BP2784 or BP2784.
- NADP + L-Homoserine <=> NADPH + H+ + L-Aspartate4-semialdehyde in the cytosol_0. L-Homoserine:NADP+ oxidoreductase (EC 1.1.1.3), encoded by BP2784 or BP2784.
- ATP + Glycerate <=> ADP + H+ + 3-Phosphoglycerate in the cytosol_0. ATP:(R)-glycerate 3-phosphotransferase (EC 2.7.1.31), encoded by BP3332 or BP1321.
- NAD + 3-Phosphoglycerate <=> NADH + H+ + 3-Phosphonooxypyruvate in the cytosol_0. 3-Phospho-D-glycerate:NAD+ 2-oxidoreductase (EC 1.1.1.95), encoded by BP0283 or BP0155 or BP3543 or BP3271.
- 2-Oxoglutarate + phosphoserine <=> L-Glutamate + 3-Phosphonooxypyruvate in the cytosol_0. 3-Phosphoserine:2-oxoglutarate aminotransferase (EC 2.6.1.52), encoded by BP0945.
- H2O + O2 + Aminoacetone => NH3 + H2O2 + 2-Oxopropanal in the cytosol_0. Aminoacetone:oxygen oxidoreductase(deaminating)(flavin-containing) (EC 1.4.3.21, 1.4.3.4), encoded by BP2602.
- ATP + L-Homoserine <=> ADP + H+ + O-Phospho-L-homoserine in the cytosol_0. ATP:L-homoserine O-phosphotransferase (EC 2.7.1.39), encoded by BP1084.
- H2O + O-Phospho-L-homoserine => Phosphate + L-Threonine in the cytosol_0. O phospho L homoserine phosphate lyase adding waterL threonine forming (EC 4.2.3.1, 4.2.99.2), encoded by BP2783.
- L-Threonine => NH3 + 2-Oxobutyrate in the cytosol_0. L threonine ammonia lyase 2 oxobutanoate forming (EC 4.3.1.19), encoded by BP0798 or BP0139.
- L-Threonine <=> Glycine + Acetaldehyde in the cytosol_0. L threonine acetaldehyde lyase glycine forming (EC 4.1.2.5), encoded by BP2407.
- H2O + Glycine + 5-10-Methylenetetrahydrofolate <=> L-Serine + Tetrahydrofolate in the cytosol_0. 5,10-Methylenetetrahydrofolate:glycine hydroxymethyltransferase (EC 2.1.2.1), encoded by BP2952.
- L-Serine => NH3 + Pyruvate in the cytosol_0. L-serine ammonia-lyase (EC 4.2.1.13, 4.3.1.17, 4.3.1.19), encoded by BP1258 and BP1258.
- L-Serine + Indoleglycerol phosphate => H2O + L-Tryptophan + Glyceraldehyde3-phosphate in the cytosol_0. L serine hydro lyase adding 1 C indol 3 ylglycerol 3 phosphate L tryptophan and glyceraldehyde 3 phosphate forming (EC 4.2.1.20), encoded by (BP3590 and BP3589) or BP3648.
- Tetrahydrofolate + S-Aminomethyldihydrolipoylprotein => NH3 + 5-10-Methylenetetrahydrofolate + Dihydrolipolprotein in the cytosol_0. S aminomethyldihydrolipoylprotein 6S tetrahydrofolate aminomethyltransferase ammonia forming (EC 2.1.2.10), encoded by BP0195 and BP0196.
- NAD + Dihydrolipolprotein <=> NADH + H+ + Lipoylprotein in the cytosol_0. dihydrolipoylprotein:NAD+ oxidoreductase (EC 1.8.1.4), encoded by (BP1729 or BP0618) or (BP0196 and BP0197) or unknown genes and BP0196).
- Glycine + H+ + Lipoylprotein => CO2 + S-Aminomethyldihydrolipoylprotein in the cytosol_0. glycine lipoylprotein oxidoreductase decarboxylating and acceptor aminomethylating (EC 1.4.4.2), encoded by BP0197.
- Glycine + L-Arginine <=> Ornithine + Glycocyamine in the cytosol_0. L-Arginine:glycine amidinotransferase (EC 2.1.4.1), encoded by BP1451.
- H2O + phosphoserine => Phosphate + L-Serine in the cytosol_0. O phospho L serine phosphohydrolase (EC 3.1.3.3), encoded by BP0240 or BP0863.
- NADP + Choline <=> NADPH + H+ + Betaine aldehyde in the cytosol_0. rxn12191 (EC 1.1.1.-, 1.1.1.1), encoded by BP2820 or BP2601.
- NAD + Choline <=> NADH + H+ + Betaine aldehyde in the cytosol_0. choline dehydrogenase (EC 1.1.1.1), encoded by BP2820 or BP2601.
- H2O + Creatine <=> Urea + Sarcosine in the cytosol_0. Creatine amidinohydrolase (EC 3.5.3.3), encoded by BP1531.
- H2O + O2 + Sarcosine => H2O2 + Glycine + Formaldehyde in the cytosol_0. Sarcosine:oxygen oxidoreductase (demethylating) (EC 1.5.3.1), encoded by BP2518 and BP2516.

Genes: BP1258, BP1729, BP0618, BP0196, BP0197, BP1913, BP3332, BP1321, BP2952, BP2518, BP2516, BP2602, BP2784, BP1484, BP0798, BP0139, BP1084, BP1451, BP0240, BP0863, BP2820, BP2601, BP2783, BP0283, BP0155, BP3543, BP3271, BP0195, BP2407, BP1531, BP3590, BP3589, BP3648, BP0945